Pyrimidine metabolism in an organism or community that the file does not name
Subsystem of GCF_001423055 (apachecolab/GEM-Generation-Pipeline), a genome-scale metabolic model of an organism or community that the file does not name. It holds 5 reactions and 5 genes.
The model file names no subsystems; reactions are grouped by the subsystem or pathway that their identifiers have in BiGG, VMH, KEGG or MetaCyc, so a group may be only a fragment of its pathway.

- DCMP + H2O + H+ => DUMP + Ammonium in the cytosol. DCMP deaminase (EC 3.5.4.12), encoded by WP_200931038.1.
- DUMP + H+ + 5,10-Methylenetetrahydrofolate + Nicotinamide adenine dinucleotide phosphate - reduced => DTMP + Nicotinamide adenine dinucleotide phosphate + 5,6,7,8-Tetrahydrofolate in the cytosol. Thymidylate synthase (FAD dependent) (EC 2.1.1.148), encoded by WP_055793884.1.
- CTP + H2O + H+ => Ammonium + UTP in the cytosol. DCTP deaminase (EC 3.5.4.13), encoded by WP_055786368.1.
- 5,6-dihydrouracil + H2O => N-Carbamoyl-beta-alanine + H+ in the cytosol. Dihydropyrimidinase (EC 3.5.2.2), encoded by WP_055792725.1.
- N-Carbamoyl-beta-alanine + H2O + 2 H+ => Beta-Alanine + CO2 + Ammonium in the cytosol. Beta-ureidopropionase (EC 3.5.1.6), encoded by WP_230673919.1.